SRR9205695.asm1 (Gibbons-Lab/2021_microbiome_course_data): Purine metabolism (De novo)
Organism: an organism or community that the file does not name
3 reactions and 4 genes.
The model file names no subsystems; reactions are grouped by the subsystem or pathway that their identifiers have in BiGG, VMH, KEGG or MetaCyc, so a group may be only a fragment of its pathway.

1. Phosphoribosylamine---glycine ligase, EC 6.3.4.13
   ATP + Glycine + 5-Phospho-beta-D-ribosylamine <=> ADP + N1-(5-Phospho-D-ribosyl)glycinamide + H+ + Phosphate  (cytosol)
   Genes: k141_4_14

2. Phosphoribosylformylglycinamidine cyclo-ligase, EC 6.3.3.1
   ATP + 2-(Formamido)-N1-(5-phospho-D-ribosyl)acetamidine => ADP + 5-amino-1-(5-phospho-D-ribosyl)imidazole + Phosphate + H+  (cytosol)
   Genes: k141_4_17

3. Phosphoribosylaminoimidazole carboxylase  ATP dependent
   5-amino-1-(5-phospho-D-ribosyl)imidazole + ATP + CO2 + H2O => 5-amino-1-(5-phospho-D-ribosyl)imidazole-4-carboxylate + ADP + 2 H+ + Phosphate  (cytosol)
   Genes: k141_4_21 and k141_4_22

Genes: k141_4_21, k141_4_22, k141_4_14, k141_4_17